Reactions with no subsystem in Yarrowia lipolytica CLIB122 (part 2 of 3)
Subsystem of blankName (JBiaggi/GECKO), a genome-scale metabolic model of Yarrowia lipolytica CLIB122. It holds 998 reactions and 893 genes.

313. usage_prot_Q6C433
   prot_pool -> prot_Q6C433  (cytoplasm)
   Genes: YALI0E30129g

314. usage_prot_Q6C438
   prot_pool -> prot_Q6C438  (cytoplasm)
   Genes: YALI0E29975g

315. usage_prot_Q6C450
   prot_pool -> prot_Q6C450  (cytoplasm)
   Genes: YALI0E29667g

316. usage_prot_Q6C454
   prot_pool -> prot_Q6C454  (cytoplasm)
   Genes: YALI0E29579g

317. usage_prot_Q6C473
   prot_pool -> prot_Q6C473  (cytoplasm)
   Genes: YALI0E29161g

318. usage_prot_Q6C474
   prot_pool -> prot_Q6C474  (cytoplasm)
   Genes: YALI0E29139g

319. usage_prot_Q6C482
   prot_pool -> prot_Q6C482  (cytoplasm)
   Genes: YALI0E28963g

320. usage_prot_Q6C490
   prot_pool -> prot_Q6C490  (cytoplasm)
   Genes: YALI0E28787g

321. usage_prot_Q6C4A4
   prot_pool -> prot_Q6C4A4  (cytoplasm)
   Genes: YALI0E28468g

322. usage_prot_Q6C4B5
   prot_pool -> prot_Q6C4B5  (cytoplasm)
   Genes: YALI0E28237g

323. usage_prot_Q6C4B9
   prot_pool -> prot_Q6C4B9  (cytoplasm)
   Genes: YALI0E28153g

324. usage_prot_Q6C4C6
   prot_pool -> prot_Q6C4C6  (cytoplasm)
   Genes: YALI0E27874g

325. usage_prot_Q6C4E9
   prot_pool -> prot_Q6C4E9  (cytoplasm)
   Genes: YALI0E27346g

326. usage_prot_Q6C4F1
   prot_pool -> prot_Q6C4F1  (cytoplasm)
   Genes: YALI0E27291g

327. usage_prot_Q6C4F3
   prot_pool -> prot_Q6C4F3  (cytoplasm)
   Genes: YALI0E27247g

328. usage_prot_Q6C4F5
   prot_pool -> prot_Q6C4F5  (cytoplasm)
   Genes: YALI0E27203g

329. usage_prot_Q6C4F7
   prot_pool -> prot_Q6C4F7  (cytoplasm)
   Genes: YALI0E27159g

330. usage_prot_Q6C4G4
   prot_pool -> prot_Q6C4G4  (cytoplasm)
   Genes: YALI0E27005g

331. usage_prot_Q6C4H2
   prot_pool -> prot_Q6C4H2  (cytoplasm)
   Genes: YALI0E26829g

332. usage_prot_Q6C4H7
   prot_pool -> prot_Q6C4H7  (cytoplasm)
   Genes: YALI0E26719g

333. usage_prot_Q6C4K5
   prot_pool -> prot_Q6C4K5  (cytoplasm)
   Genes: YALI0E26004g

334. usage_prot_Q6C4K6
   prot_pool -> prot_Q6C4K6  (cytoplasm)
   Genes: YALI0E25982g

335. usage_prot_Q6C4L7
   prot_pool -> prot_Q6C4L7  (cytoplasm)
   Genes: YALI0E25740g

336. usage_prot_Q6C4M1
   prot_pool -> prot_Q6C4M1  (cytoplasm)
   Genes: YALI0E25652g

337. nicotinamide-nucleotide adenylyltransferase
   ATP [nucleus] + H+_p+1 [nucleus] + NMN [nucleus] + 0.274608 prot_Q6C4M1 [cytoplasm] -> diphosphate [nucleus] + NAD [nucleus]
   Genes: YALI0E25652g

338. usage_prot_Q6C4N1
   prot_pool -> prot_Q6C4N1  (cytoplasm)
   Genes: YALI0E25091g

339. usage_prot_Q6C4N2
   prot_pool -> prot_Q6C4N2  (cytoplasm)
   Genes: YALI0E25069g

340. usage_prot_Q6C4Q2
   prot_pool -> prot_Q6C4Q2  (cytoplasm)
   Genes: YALI0E24607g

341. usage_prot_Q6C4Q7
   prot_pool -> prot_Q6C4Q7  (cytoplasm)
   Genes: YALI0E24497g

342. usage_prot_Q6C4S2
   prot_pool -> prot_Q6C4S2  (cytoplasm)
   Genes: YALI0E24167g

343. usage_prot_Q6C4S7
   prot_pool -> prot_Q6C4S7  (cytoplasm)
   Genes: YALI0E24057g

344. usage_prot_Q6C4S9
   prot_pool -> prot_Q6C4S9  (cytoplasm)
   Genes: YALI0E24013g

345. usage_prot_Q6C4T0
   prot_pool -> prot_Q6C4T0  (cytoplasm)
   Genes: YALI0E23991g

346. usage_prot_Q6C4T4
   prot_pool -> prot_Q6C4T4  (cytoplasm)
   Genes: YALI0E23859g

347. usage_prot_Q6C4U8
   prot_pool -> prot_Q6C4U8  (cytoplasm)
   Genes: YALI0E23540g

348. usage_prot_Q6C4W0
   prot_pool -> prot_Q6C4W0  (cytoplasm)
   Genes: YALI0E23287g

349. usage_prot_Q6C4X4
   prot_pool -> prot_Q6C4X4  (cytoplasm)
   Genes: YALI0E22979g

350. usage_prot_Q6C4Y7
   prot_pool -> prot_Q6C4Y7  (cytoplasm)
   Genes: YALI0E22649g

351. usage_prot_Q6C4Z3
   prot_pool -> prot_Q6C4Z3  (cytoplasm)
   Genes: YALI0E22462g

352. usage_prot_Q6C504
   prot_pool -> prot_Q6C504  (cytoplasm)
   Genes: YALI0E22198g

353. usage_prot_Q6C513
   prot_pool -> prot_Q6C513  (cytoplasm)
   Genes: YALI0E21934g

354. usage_prot_Q6C536
   prot_pool -> prot_Q6C536  (cytoplasm)
   Genes: YALI0E21351g

355. usage_prot_Q6C539
   prot_pool -> prot_Q6C539  (cytoplasm)
   Genes: YALI0E21241g

356. usage_prot_Q6C541
   prot_pool -> prot_Q6C541  (cytoplasm)
   Genes: YALI0E21197g

357. usage_prot_Q6C549
   prot_pool -> prot_Q6C549  (cytoplasm)
   Genes: YALI0E21021g

358. usage_prot_Q6C551
   prot_pool -> prot_Q6C551  (cytoplasm)
   Genes: YALI0E20977g

359. usage_prot_Q6C563
   prot_pool -> prot_Q6C563  (cytoplasm)
   Genes: YALI0E20713g

360. usage_prot_Q6C564
   prot_pool -> prot_Q6C564  (cytoplasm)
   Genes: YALI0E20691g

361. usage_prot_Q6C574
   prot_pool -> prot_Q6C574  (cytoplasm)
   Genes: YALI0E20471g

362. usage_prot_Q6C576
   prot_pool -> prot_Q6C576  (cytoplasm)
   Genes: YALI0E20427g

363. usage_prot_Q6C579
   prot_pool -> prot_Q6C579  (cytoplasm)
   Genes: YALI0E20361g

364. usage_prot_Q6C581
   prot_pool -> prot_Q6C581  (cytoplasm)
   Genes: YALI0E20273g

365. usage_prot_Q6C584
   prot_pool -> prot_Q6C584  (cytoplasm)
   Genes: YALI0E20207g

366. usage_prot_Q6C586
   prot_pool -> prot_Q6C586  (cytoplasm)
   Genes: YALI0E20163g

367. usage_prot_Q6C597
   prot_pool -> prot_Q6C597  (cytoplasm)
   Genes: YALI0E19921g

368. usage_prot_Q6C5A3
   prot_pool -> prot_Q6C5A3  (cytoplasm)
   Genes: YALI0E19723g

369. usage_prot_Q6C5D5
   prot_pool -> prot_Q6C5D5  (cytoplasm)
   Genes: YALI0E18964g

370. 1-acyl-sn-gylcerol-3-phosphate acyltransferase
   acyl-CoA [endoplasmic reticulum membrane] + 1-acyl-sn-glycerol 3-phosphate [endoplasmic reticulum membrane] + 0.61254 prot_Q6C5D5 [cytoplasm] -> CoA [endoplasmic reticulum membrane] + phosphatidate [endoplasmic reticulum membrane]
   Genes: YALI0E18964g Closed in the default model.

371. 1-acyl-sn-gylcerol-3-phosphate acyltransferase
   acyl-CoA [lipid particle] + 1-acyl-sn-glycerol 3-phosphate [lipid particle] + 0.61254 prot_Q6C5D5 [cytoplasm] -> phosphatidate [lipid particle] + CoA [lipid particle]
   Genes: YALI0E18964g

372. usage_prot_Q6C5D6
   prot_pool -> prot_Q6C5D6  (cytoplasm)
   Genes: YALI0E18942g

373. usage_prot_Q6C5D8
   prot_pool -> prot_Q6C5D8  (cytoplasm)
   Genes: YALI0E18898g

374. usage_prot_Q6C5F0
   prot_pool -> prot_Q6C5F0  (cytoplasm)
   Genes: YALI0E18634g

375. usage_prot_Q6C5F2
   prot_pool -> prot_Q6C5F2  (cytoplasm)
   Genes: YALI0E18590g

376. usage_prot_Q6C5G1
   prot_pool -> prot_Q6C5G1  (cytoplasm)
   Genes: YALI0E18348g

377. usage_prot_Q6C5G4
   prot_pool -> prot_Q6C5G4  (cytoplasm)
   Genes: YALI0E18282g

378. usage_prot_Q6C5G6
   prot_pool -> prot_Q6C5G6  (cytoplasm)
   Genes: YALI0E18238g

379. usage_prot_Q6C5G9
   prot_pool -> prot_Q6C5G9  (cytoplasm)
   Genes: YALI0E18139g

380. usage_prot_Q6C5H1
   prot_pool -> prot_Q6C5H1  (cytoplasm)
   Genes: YALI0E18095g

381. usage_prot_Q6C5H4
   prot_pool -> prot_Q6C5H4  (cytoplasm)
   Genes: YALI0E18029g

382. usage_prot_Q6C5H6
   prot_pool -> prot_Q6C5H6  (cytoplasm)
   Genes: YALI0E17985g

383. usage_prot_Q6C5H7
   prot_pool -> prot_Q6C5H7  (cytoplasm)
   Genes: YALI0E17963g

384. usage_prot_Q6C5H9
   prot_pool -> prot_Q6C5H9  (cytoplasm)
   Genes: YALI0E17919g

385. usage_prot_Q6C5J2
   prot_pool -> prot_Q6C5J2  (cytoplasm)
   Genes: YALI0E17633g

386. usage_prot_Q6C5J7
   prot_pool -> prot_Q6C5J7  (cytoplasm)
   Genes: YALI0E17479g

387. usage_prot_Q6C5K1
   prot_pool -> prot_Q6C5K1  (cytoplasm)
   Genes: YALI0E17391g

388. usage_prot_Q6C5K3
   prot_pool -> prot_Q6C5K3  (cytoplasm)
   Genes: YALI0E17347g

389. usage_prot_Q6C5L8
   prot_pool -> prot_Q6C5L8  (cytoplasm)
   Genes: YALI0E16929g

390. usage_prot_Q6C5L9
   prot_pool -> prot_Q6C5L9  (cytoplasm)
   Genes: YALI0E16907g

391. usage_prot_Q6C5M4
   prot_pool -> prot_Q6C5M4  (cytoplasm)
   Genes: YALI0E16797g

392. usage_prot_Q6C5M6
   prot_pool -> prot_Q6C5M6  (cytoplasm)
   Genes: YALI0E16753g

393. usage_prot_Q6C5M8
   prot_pool -> prot_Q6C5M8  (cytoplasm)
   Genes: YALI0E16709g

394. usage_prot_Q6C5N1
   prot_pool -> prot_Q6C5N1  (cytoplasm)
   Genes: YALI0E16643g

395. usage_prot_Q6C5N9
   prot_pool -> prot_Q6C5N9  (cytoplasm)
   Genes: YALI0E16478g

396. usage_prot_Q6C5P1
   prot_pool -> prot_Q6C5P1  (cytoplasm)
   Genes: YALI0E16434g

397. usage_prot_Q6C5P4
   prot_pool -> prot_Q6C5P4  (cytoplasm)
   Genes: YALI0E16368g

398. usage_prot_Q6C5P5
   prot_pool -> prot_Q6C5P5  (cytoplasm)
   Genes: YALI0E16346g

399. usage_prot_Q6C5Q2
   prot_pool -> prot_Q6C5Q2  (cytoplasm)
   Genes: YALI0E16192g

400. usage_prot_Q6C5Q6
   prot_pool -> prot_Q6C5Q6  (cytoplasm)
   Genes: YALI0E16060g

401. usage_prot_Q6C5Q8
   prot_pool -> prot_Q6C5Q8  (cytoplasm)
   Genes: YALI0E16016g

402. usage_prot_Q6C5R4
   prot_pool -> prot_Q6C5R4  (cytoplasm)
   Genes: YALI0E15840g

403. usage_prot_Q6C5R5
   prot_pool -> prot_Q6C5R5  (cytoplasm)
   Genes: YALI0E15818g

404. usage_prot_Q6C5R8
   prot_pool -> prot_Q6C5R8  (cytoplasm)
   Genes: YALI0E15730g

405. usage_prot_Q6C5R9
   prot_pool -> prot_Q6C5R9  (cytoplasm)
   Genes: YALI0E15708g

406. usage_prot_Q6C5S9
   prot_pool -> prot_Q6C5S9  (cytoplasm)
   Genes: YALI0E15488g

407. usage_prot_Q6C5T9
   prot_pool -> prot_Q6C5T9  (cytoplasm)
   Genes: YALI0E15224g

408. usage_prot_Q6C5U1
   prot_pool -> prot_Q6C5U1  (cytoplasm)
   Genes: YALI0E15180g

409. usage_prot_Q6C5U6
   prot_pool -> prot_Q6C5U6  (cytoplasm)
   Genes: YALI0E15081g

410. usage_prot_Q6C5V2
   prot_pool -> prot_Q6C5V2  (cytoplasm)
   Genes: YALI0E14949g

411. cis-aconitate(3-) to isocitrate
   H2O + cis-aconitate + 0.0488509 prot_Q6C5V2 -> isocitrate  (cytoplasm)
   Genes: YALI0E14949g

412. cis-aconitate(3-) to isocitrate (reversible)
   isocitrate + 2.90656 prot_Q6C9P6 -> H2O + cis-aconitate  (cytoplasm)
   Genes: YALI0D09361g

413. cis-aconitate(3-) to isocitrate
   H2O + cis-aconitate + 0.0763747 prot_Q6C9P6 -> isocitrate  (cytoplasm)
   Genes: YALI0D09361g

414. cis-aconitate(3-) to isocitrate (reversible)
   isocitrate + 2.05502 prot_Q6C5V2 -> H2O + cis-aconitate  (cytoplasm)
   Genes: YALI0E14949g

415. usage_prot_Q6C5V8
   prot_pool -> prot_Q6C5V8  (cytoplasm)
   Genes: YALI0E14751g

416. usage_prot_Q6C5V9
   prot_pool -> prot_Q6C5V9  (cytoplasm)
   Genes: YALI0E14729g

417. usage_prot_Q6C5W5
   prot_pool -> prot_Q6C5W5  (cytoplasm)
   Genes: YALI0E14597g

418. usage_prot_Q6C5X0
   prot_pool -> prot_Q6C5X0  (cytoplasm)
   Genes: YALI0E14443g

419. usage_prot_Q6C5X5
   prot_pool -> prot_Q6C5X5  (cytoplasm)
   Genes: YALI0E14322g

420. usage_prot_Q6C5X6
   prot_pool -> prot_Q6C5X6  (cytoplasm)
   Genes: YALI0E14256g

421. usage_prot_Q6C5X7
   prot_pool -> prot_Q6C5X7  (cytoplasm)
   Genes: YALI0E14234g

422. usage_prot_Q6C5X9
   prot_pool -> prot_Q6C5X9  (cytoplasm)
   Genes: YALI0E14190g

423. usage_prot_Q6C5Y3
   prot_pool -> prot_Q6C5Y3  (cytoplasm)
   Genes: YALI0E14102g

424. usage_prot_Q6C624
   prot_pool -> prot_Q6C624  (cytoplasm)
   Genes: YALI0E13123g

425. usage_prot_Q6C627
   prot_pool -> prot_Q6C627  (cytoplasm)
   Genes: YALI0E13057g

426. usage_prot_Q6C635
   prot_pool -> prot_Q6C635  (cytoplasm)
   Genes: YALI0E12837g

427. usage_prot_Q6C638
   prot_pool -> prot_Q6C638  (cytoplasm)
   Genes: YALI0E12683g

428. usage_prot_Q6C648
   prot_pool -> prot_Q6C648  (cytoplasm)
   Genes: YALI0E12463g

429. usage_prot_Q6C649
   prot_pool -> prot_Q6C649  (cytoplasm)
   Genes: YALI0E12441g

430. usage_prot_Q6C664
   prot_pool -> prot_Q6C664  (cytoplasm)
   Genes: YALI0E12089g

431. usage_prot_Q6C673
   prot_pool -> prot_Q6C673  (cytoplasm)
   Genes: YALI0E11913g

432. usage_prot_Q6C682
   prot_pool -> prot_Q6C682  (cytoplasm)
   Genes: YALI0E11671g

433. usage_prot_Q6C690
   prot_pool -> prot_Q6C690  (cytoplasm)
   Genes: YALI0E11495g

434. usage_prot_Q6C695
   prot_pool -> prot_Q6C695  (cytoplasm)
   Genes: YALI0E11385g

435. usage_prot_Q6C6C3
   prot_pool -> prot_Q6C6C3  (cytoplasm)
   Genes: YALI0E10637g

436. usage_prot_Q6C6D0
   prot_pool -> prot_Q6C6D0  (cytoplasm)
   Genes: YALI0E10483g

437. usage_prot_Q6C6D3
   prot_pool -> prot_Q6C6D3  (cytoplasm)
   Genes: YALI0E10417g

438. usage_prot_Q6C6D8
   prot_pool -> prot_Q6C6D8  (cytoplasm)
   Genes: YALI0E10307g

439. usage_prot_Q6C6E2
   prot_pool -> prot_Q6C6E2  (cytoplasm)
   Genes: YALI0E10219g

440. usage_prot_Q6C6E6
   prot_pool -> prot_Q6C6E6  (cytoplasm)
   Genes: YALI0E10144g

441. usage_prot_Q6C6F6
   prot_pool -> prot_Q6C6F6  (cytoplasm)
   Genes: YALI0E09933g

442. usage_prot_Q6C6H1
   prot_pool -> prot_Q6C6H1  (cytoplasm)
   Genes: YALI0E09603g

443. usage_prot_Q6C6H5
   prot_pool -> prot_Q6C6H5  (cytoplasm)
   Genes: YALI0E09493g

444. usage_prot_Q6C6I2
   prot_pool -> prot_Q6C6I2  (cytoplasm)
   Genes: YALI0E09306g

445. usage_prot_Q6C6J2
   prot_pool -> prot_Q6C6J2  (cytoplasm)
   Genes: YALI0E09108g

446. usage_prot_Q6C6K9
   prot_pool -> prot_Q6C6K9  (cytoplasm)
   Genes: YALI0E08617g

447. usage_prot_Q6C6L9
   prot_pool -> prot_Q6C6L9  (cytoplasm)
   Genes: YALI0E08360g

448. usage_prot_Q6C6P0
   prot_pool -> prot_Q6C6P0  (cytoplasm)
   Genes: YALI0E07766g

449. usage_prot_Q6C6P6
   prot_pool -> prot_Q6C6P6  (cytoplasm)
   Genes: YALI0E07535g

450. usage_prot_Q6C6Q4
   prot_pool -> prot_Q6C6Q4  (cytoplasm)
   Genes: YALI0E07271g

451. usage_prot_Q6C6Q5
   prot_pool -> prot_Q6C6Q5  (cytoplasm)
   Genes: YALI0E07205g

452. usage_prot_Q6C6Q7
   prot_pool -> prot_Q6C6Q7  (cytoplasm)
   Genes: YALI0E07161g

453. usage_prot_Q6C6R1
   prot_pool -> prot_Q6C6R1  (cytoplasm)
   Genes: YALI0E07073g

454. usage_prot_Q6C6T0
   prot_pool -> prot_Q6C6T0  (cytoplasm)
   Genes: YALI0E06567g

455. usage_prot_Q6C6T4
   prot_pool -> prot_Q6C6T4  (cytoplasm)
   Genes: YALI0E06479g

456. usage_prot_Q6C6T5
   prot_pool -> prot_Q6C6T5  (cytoplasm)
   Genes: YALI0E06457g

457. usage_prot_Q6C6T7
   prot_pool -> prot_Q6C6T7  (cytoplasm)
   Genes: YALI0E06413g

458. usage_prot_Q6C6U3
   prot_pool -> prot_Q6C6U3  (cytoplasm)
   Genes: YALI0E06193g

459. usage_prot_Q6C6U9
   prot_pool -> prot_Q6C6U9  (cytoplasm)
   Genes: YALI0E06061g

460. usage_prot_Q6C6V5
   prot_pool -> prot_Q6C6V5  (cytoplasm)
   Genes: YALI0E05929g

461. usage_prot_Q6C6W3
   prot_pool -> prot_Q6C6W3  (cytoplasm)
   Genes: YALI0E05753g

462. usage_prot_Q6C6Z1
   prot_pool -> prot_Q6C6Z1  (cytoplasm)
   Genes: YALI0E05137g

463. usage_prot_Q6C6Z5
   prot_pool -> prot_Q6C6Z5  (cytoplasm)
   Genes: YALI0E05049g

464. usage_prot_Q6C6Z6
   prot_pool -> prot_Q6C6Z6  (cytoplasm)
   Genes: YALI0E05027g

465. usage_prot_Q6C6Z7
   prot_pool -> prot_Q6C6Z7  (cytoplasm)
   Genes: YALI0E05005g

466. usage_prot_Q6C700
   prot_pool -> prot_Q6C700  (cytoplasm)
   Genes: YALI0E04939g

467. usage_prot_Q6C704
   prot_pool -> prot_Q6C704  (cytoplasm)
   Genes: YALI0E04807g

468. usage_prot_Q6C706
   prot_pool -> prot_Q6C706  (cytoplasm)
   Genes: YALI0E04763g

469. usage_prot_Q6C731
   prot_pool -> prot_Q6C731  (cytoplasm)
   Genes: YALI0E04224g

470. usage_prot_Q6C737
   prot_pool -> prot_Q6C737  (cytoplasm)
   Genes: YALI0E04048g

471. usage_prot_Q6C741
   prot_pool -> prot_Q6C741  (cytoplasm)
   Genes: YALI0E03960g

472. usage_prot_Q6C773
   prot_pool -> prot_Q6C773  (cytoplasm)
   Genes: YALI0E03212g

473. usage_prot_Q6C776
   prot_pool -> prot_Q6C776  (cytoplasm)
   Genes: YALI0E03146g

474. usage_prot_Q6C780
   prot_pool -> prot_Q6C780  (cytoplasm)
   Genes: YALI0E03058g

475. usage_prot_Q6C791
   prot_pool -> prot_Q6C791  (cytoplasm)
   Genes: YALI0E02728g

476. usage_prot_Q6C793
   prot_pool -> prot_Q6C793  (cytoplasm)
   Genes: YALI0E02684g

477. usage_prot_Q6C7A4
   prot_pool -> prot_Q6C7A4  (cytoplasm)
   Genes: YALI0E02398g

478. usage_prot_Q6C7A8
   prot_pool -> prot_Q6C7A8  (cytoplasm)
   Genes: YALI0E02310g

479. usage_prot_Q6C7A9
   prot_pool -> prot_Q6C7A9  (cytoplasm)
   Genes: YALI0E02288g

480. usage_prot_Q6C7B1
   prot_pool -> prot_Q6C7B1  (cytoplasm)
   Genes: YALI0E02244g

481. usage_prot_Q6C7B5
   prot_pool -> prot_Q6C7B5  (cytoplasm)
   Genes: YALI0E02156g

482. usage_prot_Q6C7B8
   prot_pool -> prot_Q6C7B8  (cytoplasm)
   Genes: YALI0E02090g

483. usage_prot_Q6C7C7
   prot_pool -> prot_Q6C7C7  (cytoplasm)
   Genes: YALI0E01892g

484. usage_prot_Q6C7F4
   prot_pool -> prot_Q6C7F4  (cytoplasm)
   Genes: YALI0E01254g

485. usage_prot_Q6C7H3
   prot_pool -> prot_Q6C7H3  (cytoplasm)
   Genes: YALI0E00836g

486. usage_prot_Q6C7I2
   prot_pool -> prot_Q6C7I2  (cytoplasm)
   Genes: YALI0E00638g

487. usage_prot_Q6C7I7
   prot_pool -> prot_Q6C7I7  (cytoplasm)
   Genes: YALI0E00528g

488. usage_prot_Q6C7J1
   prot_pool -> prot_Q6C7J1  (cytoplasm)
   Genes: YALI0E00418g

489. usage_prot_Q6C7J6
   prot_pool -> prot_Q6C7J6  (cytoplasm)
   Genes: YALI0E00264g

490. usage_prot_Q6C7J7
   prot_pool -> prot_Q6C7J7  (cytoplasm)
   Genes: YALI0E00242g

491. usage_prot_Q6C7L2
   prot_pool -> prot_Q6C7L2  (cytoplasm)
   Genes: YALI0D27170g

492. usage_prot_Q6C7L4
   prot_pool -> prot_Q6C7L4  (cytoplasm)
   Genes: YALI0D27126g

493. usage_prot_Q6C7L9
   prot_pool -> prot_Q6C7L9  (cytoplasm)
   Genes: YALI0D27016g

494. usage_prot_Q6C7P9
   prot_pool -> prot_Q6C7P9  (cytoplasm)
   Genes: YALI0D26367g

495. usage_prot_Q6C7R0
   prot_pool -> prot_Q6C7R0  (cytoplasm)
   Genes: YALI0D26147g

496. usage_prot_Q6C7R6
   prot_pool -> prot_Q6C7R6  (cytoplasm)
   Genes: YALI0D25938g

497. usage_prot_Q6C7S1
   prot_pool -> prot_Q6C7S1  (cytoplasm)
   Genes: YALI0D25828g

498. usage_prot_Q6C7T0
   prot_pool -> prot_Q6C7T0  (cytoplasm)
   Genes: YALI0D25630g

499. usage_prot_Q6C7T3
   prot_pool -> prot_Q6C7T3  (cytoplasm)
   Genes: YALI0D25564g

500. usage_prot_Q6C7T7
   prot_pool -> prot_Q6C7T7  (cytoplasm)
   Genes: YALI0D25476g

501. usage_prot_Q6C7U6
   prot_pool -> prot_Q6C7U6  (cytoplasm)
   Genes: YALI0D25234g

502. usage_prot_Q6C7U9
   prot_pool -> prot_Q6C7U9  (cytoplasm)
   Genes: YALI0D25168g

503. usage_prot_Q6C7X0
   prot_pool -> prot_Q6C7X0  (cytoplasm)
   Genes: YALI0D24651g

504. usage_prot_Q6C7X2
   prot_pool -> prot_Q6C7X2  (cytoplasm)
   Genes: YALI0D24629g

505. usage_prot_Q6C7X3
   prot_pool -> prot_Q6C7X3  (cytoplasm)
   Genes: YALI0D24607g

506. usage_prot_Q6C7Y1
   prot_pool -> prot_Q6C7Y1  (cytoplasm)
   Genes: YALI0D24431g

507. usage_prot_Q6C7Y2
   prot_pool -> prot_Q6C7Y2  (cytoplasm)
   Genes: YALI0D24409g

508. usage_prot_Q6C806
   prot_pool -> prot_Q6C806  (cytoplasm)
   Genes: YALI0D23815g

509. usage_prot_Q6C812
   prot_pool -> prot_Q6C812  (cytoplasm)
   Genes: YALI0D23683g

510. usage_prot_Q6C814
   prot_pool -> prot_Q6C814  (cytoplasm)
   Genes: YALI0D23639g

511. usage_prot_Q6C823
   prot_pool -> prot_Q6C823  (cytoplasm)
   Genes: YALI0D23397g

512. usage_prot_Q6C826
   prot_pool -> prot_Q6C826  (cytoplasm)
   Genes: YALI0D23331g

513. usage_prot_Q6C844
   prot_pool -> prot_Q6C844  (cytoplasm)
   Genes: YALI0D22891g

514. usage_prot_Q6C846
   prot_pool -> prot_Q6C846  (cytoplasm)
   Genes: YALI0D22847g

515. usage_prot_Q6C859
   prot_pool -> prot_Q6C859  (cytoplasm)
   Genes: YALI0D22484g

516. usage_prot_Q6C868
   prot_pool -> prot_Q6C868  (cytoplasm)
   Genes: YALI0D22264g

517. usage_prot_Q6C877
   prot_pool -> prot_Q6C877  (cytoplasm)
   Genes: YALI0D22022g

518. usage_prot_Q6C878
   prot_pool -> prot_Q6C878  (cytoplasm)
   Genes: YALI0D22000g

519. usage_prot_Q6C893
   prot_pool -> prot_Q6C893  (cytoplasm)
   Genes: YALI0D21604g

520. usage_prot_Q6C897
   prot_pool -> prot_Q6C897  (cytoplasm)
   Genes: YALI0D21530g

521. usage_prot_Q6C8B6
   prot_pool -> prot_Q6C8B6  (cytoplasm)
   Genes: YALI0D21010g

522. usage_prot_Q6C8C2
   prot_pool -> prot_Q6C8C2  (cytoplasm)
   Genes: YALI0D20878g

523. usage_prot_Q6C8C4
   prot_pool -> prot_Q6C8C4  (cytoplasm)
   Genes: YALI0D20834g

524. usage_prot_Q6C8C6
   prot_pool -> prot_Q6C8C6  (cytoplasm)
   Genes: YALI0D20768g

525. usage_prot_Q6C8C7
   prot_pool -> prot_Q6C8C7  (cytoplasm)
   Genes: YALI0D20724g

526. usage_prot_Q6C8E6
   prot_pool -> prot_Q6C8E6  (cytoplasm)
   Genes: YALI0D20262g

527. usage_prot_Q6C8F2
   prot_pool -> prot_Q6C8F2  (cytoplasm)
   Genes: YALI0D20152g

528. usage_prot_Q6C8F4
   prot_pool -> prot_Q6C8F4  (cytoplasm)
   Genes: YALI0D20108g

529. usage_prot_Q6C8F6
   prot_pool -> prot_Q6C8F6  (cytoplasm)
   Genes: YALI0D20064g

530. usage_prot_Q6C8G9
   prot_pool -> prot_Q6C8G9  (cytoplasm)
   Genes: YALI0D19756g

531. usage_prot_Q6C8I1
   prot_pool -> prot_Q6C8I1  (cytoplasm)
   Genes: YALI0D19426g

532. usage_prot_Q6C8J1
   prot_pool -> prot_Q6C8J1  (cytoplasm)
   Genes: YALI0D19206g

533. usage_prot_Q6C8J2
   prot_pool -> prot_Q6C8J2  (cytoplasm)
   Genes: YALI0D19184g

534. usage_prot_Q6C8J4
   prot_pool -> prot_Q6C8J4  (cytoplasm)
   Genes: YALI0D19140g

535. usage_prot_Q6C8K4
   prot_pool -> prot_Q6C8K4  (cytoplasm)
   Genes: YALI0D18920g

536. usage_prot_Q6C8K6
   prot_pool -> prot_Q6C8K6  (cytoplasm)
   Genes: YALI0D18876g

537. usage_prot_Q6C8M0
   prot_pool -> prot_Q6C8M0  (cytoplasm)
   Genes: YALI0D18568g

538. usage_prot_Q6C8M5
   prot_pool -> prot_Q6C8M5  (cytoplasm)
   Genes: YALI0D18458g

539. usage_prot_Q6C8M8
   prot_pool -> prot_Q6C8M8  (cytoplasm)
   Genes: YALI0D18403g

540. UDP-glucose:ergosterol glucosyltransferase
   ergosterol + UDP-D-glucose + 6.65315 prot_Q6C8M8 -> H+_p+1 + ergosterol 3-beta-D-glucoside + UDP  (cytoplasm)
   Genes: YALI0D18403g

541. usage_prot_Q6C8M9
   prot_pool -> prot_Q6C8M9  (cytoplasm)
   Genes: YALI0D18381g

542. usage_prot_Q6C8N1
   prot_pool -> prot_Q6C8N1  (cytoplasm)
   Genes: YALI0D18337g

543. usage_prot_Q6C8N4
   prot_pool -> prot_Q6C8N4  (cytoplasm)
   Genes: YALI0D18271g

544. usage_prot_Q6C8P9
   prot_pool -> prot_Q6C8P9  (cytoplasm)
   Genes: YALI0D17974g

545. usage_prot_Q6C8Q1
   prot_pool -> prot_Q6C8Q1  (cytoplasm)
   Genes: YALI0D17930g

546. usage_prot_Q6C8Q3
   prot_pool -> prot_Q6C8Q3  (cytoplasm)
   Genes: YALI0D17864g

547. fatty-acid--CoA ligase (octadecadienoate), lipid particle
   ATP [lipid particle] + linoleate [lipid particle] + CoA [lipid particle] + 0.824184 prot_Q6C8Q3 [cytoplasm] -> AMP [lipid particle] + linoleoyl-CoA [lipid particle] + diphosphate [lipid particle]
   Genes: YALI0D17864g

548. fatty-acid--CoA ligase (octadecadienoate), peroxisome
   linoleate [peroxisome] + CoA [peroxisome] + ATP [peroxisome] + 0.824184 prot_Q6C8Q3 [cytoplasm] -> linoleoyl-CoA [peroxisome] + AMP [peroxisome] + diphosphate [peroxisome]
   Genes: YALI0D17864g

549. usage_prot_Q6C8Q4
   prot_pool -> prot_Q6C8Q4  (cytoplasm)
   Genes: YALI0D17842g

550. usage_prot_Q6C8R1
   prot_pool -> prot_Q6C8R1  (cytoplasm)
   Genes: YALI0D17688g

551. usage_prot_Q6C8R7
   prot_pool -> prot_Q6C8R7  (cytoplasm)
   Genes: YALI0D17556g

552. usage_prot_Q6C8R8
   prot_pool -> prot_Q6C8R8  (cytoplasm)
   Genes: YALI0D17534g

553. 1-acyl-sn-gylcerol-3-phosphate acyltransferase
   acyl-CoA [lipid particle] + 1-acyl-sn-glycerol 3-phosphate [lipid particle] + 0.00134603 prot_Q6C8R8 [cytoplasm] -> phosphatidate [lipid particle] + CoA [lipid particle]
   Genes: YALI0D17534g

554. usage_prot_Q6C8S0
   prot_pool -> prot_Q6C8S0  (cytoplasm)
   Genes: YALI0D17490g

555. usage_prot_Q6C8S4
   prot_pool -> prot_Q6C8S4  (cytoplasm)
   Genes: YALI0D17402g

556. EXC OUT m1803
   isocitrate [extracellular] + 1.108 prot_Q6C8S4 [cytoplasm] ->
   Genes: YALI0D17402g

557. usage_prot_Q6C8T8
   prot_pool -> prot_Q6C8T8  (cytoplasm)
   Genes: YALI0D17072g

558. usage_prot_Q6C8T9
   prot_pool -> prot_Q6C8T9  (cytoplasm)
   Genes: YALI0D17050g

559. usage_prot_Q6C8V1
   prot_pool -> prot_Q6C8V1  (cytoplasm)
   Genes: YALI0D16797g

560. usage_prot_Q6C8V3
   prot_pool -> prot_Q6C8V3  (cytoplasm)
   Genes: YALI0D16753g

561. usage_prot_Q6C8V7
   prot_pool -> prot_Q6C8V7  (cytoplasm)
   Genes: YALI0D16643g

562. usage_prot_Q6C8W4
   prot_pool -> prot_Q6C8W4  (cytoplasm)
   Genes: YALI0D16379g

563. usage_prot_Q6C8W9
   prot_pool -> prot_Q6C8W9  (cytoplasm)
   Genes: YALI0D16269g

564. usage_prot_Q6C8X5
   prot_pool -> prot_Q6C8X5  (cytoplasm)
   Genes: YALI0D16137g

565. usage_prot_Q6C8Z4
   prot_pool -> prot_Q6C8Z4  (cytoplasm)
   Genes: YALI0D15598g

566. usage_prot_Q6C902
   prot_pool -> prot_Q6C902  (cytoplasm)
   Genes: YALI0D15422g

567. usage_prot_Q6C903
   prot_pool -> prot_Q6C903  (cytoplasm)
   Genes: YALI0D15400g

568. usage_prot_Q6C909
   prot_pool -> prot_Q6C909  (cytoplasm)
   Genes: YALI0D15268g

569. usage_prot_Q6C924
   prot_pool -> prot_Q6C924  (cytoplasm)
   Genes: YALI0D14894g

570. usage_prot_Q6C926
   prot_pool -> prot_Q6C926  (cytoplasm)
   Genes: YALI0D14850g

571. usage_prot_Q6C928
   prot_pool -> prot_Q6C928  (cytoplasm)
   Genes: YALI0D14762g

572. usage_prot_Q6C939
   prot_pool -> prot_Q6C939  (cytoplasm)
   Genes: YALI0D14476g

573. usage_prot_Q6C946
   prot_pool -> prot_Q6C946  (cytoplasm)
   Genes: YALI0D14322g

574. usage_prot_Q6C952
   prot_pool -> prot_Q6C952  (cytoplasm)
   Genes: YALI0D13970g

575. usage_prot_Q6C968
   prot_pool -> prot_Q6C968  (cytoplasm)
   Genes: YALI0D13596g

576. usage_prot_Q6C985
   prot_pool -> prot_Q6C985  (cytoplasm)
   Genes: YALI0D13112g

577. usage_prot_Q6C9B1
   prot_pool -> prot_Q6C9B1  (cytoplasm)
   Genes: YALI0D12584g

578. usage_prot_Q6C9C1
   prot_pool -> prot_Q6C9C1  (cytoplasm)
   Genes: YALI0D12386g

579. usage_prot_Q6C9D4
   prot_pool -> prot_Q6C9D4  (cytoplasm)
   Genes: YALI0D12100g

580. usage_prot_Q6C9E5
   prot_pool -> prot_Q6C9E5  (cytoplasm)
   Genes: YALI0D11836g

581. usage_prot_Q6C9E6
   prot_pool -> prot_Q6C9E6  (cytoplasm)
   Genes: YALI0D11814g

582. usage_prot_Q6C9F1
   prot_pool -> prot_Q6C9F1  (cytoplasm)
   Genes: YALI0D11704g

583. usage_prot_Q6C9G6
   prot_pool -> prot_Q6C9G6  (cytoplasm)
   Genes: YALI0D11374g

584. usage_prot_Q6C9H5
   prot_pool -> prot_Q6C9H5  (cytoplasm)
   Genes: YALI0D11176g

585. usage_prot_Q6C9H7
   prot_pool -> prot_Q6C9H7  (cytoplasm)
   Genes: YALI0D11110g

586. usage_prot_Q6C9K0
   prot_pool -> prot_Q6C9K0  (cytoplasm)
   Genes: YALI0D10593g

587. usage_prot_Q6C9L5
   prot_pool -> prot_Q6C9L5  (cytoplasm)
   Genes: YALI0D10131g

588. usage_prot_Q6C9M0
   prot_pool -> prot_Q6C9M0  (cytoplasm)
   Genes: YALI0D10043g

589. usage_prot_Q6C9M8
   prot_pool -> prot_Q6C9M8  (cytoplasm)
   Genes: YALI0D09867g

590. usage_prot_Q6C9P6
   prot_pool -> prot_Q6C9P6  (cytoplasm)
   Genes: YALI0D09361g

591. usage_prot_Q6C9P9
   prot_pool -> prot_Q6C9P9  (cytoplasm)
   Genes: YALI0D09295g

592. usage_prot_Q6C9Q0
   prot_pool -> prot_Q6C9Q0  (cytoplasm)
   Genes: YALI0D09273g

593. usage_prot_Q6C9Q2
   prot_pool -> prot_Q6C9Q2  (cytoplasm)
   Genes: YALI0D09229g

594. sedoheptulose bisphosphatase
   sedoheptulose 1,7-bisphosphate + 0.0947051 prot_Q6C9Q2 -> phosphate + sedoheptulose 7-phosphate  (cytoplasm)
   Genes: YALI0D09229g

595. usage_prot_Q6C9S7
   prot_pool -> prot_Q6C9S7  (cytoplasm)
   Genes: YALI0D08690g

596. usage_prot_Q6C9T5
   prot_pool -> prot_Q6C9T5  (cytoplasm)
   Genes: YALI0D08514g

597. usage_prot_Q6C9U1
   prot_pool -> prot_Q6C9U1  (cytoplasm)
   Genes: YALI0D08382g

598. usage_prot_Q6C9U9
   prot_pool -> prot_Q6C9U9  (cytoplasm)
   Genes: YALI0D08206g

599. usage_prot_Q6C9V5
   prot_pool -> prot_Q6C9V5  (cytoplasm)
   Genes: YALI0D07986g

600. usage_prot_Q6C9V7
   prot_pool -> prot_Q6C9V7  (cytoplasm)
   Genes: YALI0D07942g

601. usage_prot_Q6C9X2
   prot_pool -> prot_Q6C9X2  (cytoplasm)
   Genes: YALI0D07634g

602. usage_prot_Q6C9Y3
   prot_pool -> prot_Q6C9Y3  (cytoplasm)
   Genes: YALI0D07392g

603. usage_prot_Q6C9Y4
   prot_pool -> prot_Q6C9Y4  (cytoplasm)
   Genes: YALI0D07370g

604. usage_prot_Q6C9Z8
   prot_pool -> prot_Q6C9Z8  (cytoplasm)
   Genes: YALI0D07062g

605. usage_prot_Q6CA02
   prot_pool -> prot_Q6CA02  (cytoplasm)
   Genes: YALI0D06974g

606. usage_prot_Q6CA04
   prot_pool -> prot_Q6CA04  (cytoplasm)
   Genes: YALI0D06930g

607. usage_prot_Q6CA10
   prot_pool -> prot_Q6CA10  (cytoplasm)
   Genes: YALI0D06798g

608. usage_prot_Q6CA24
   prot_pool -> prot_Q6CA24  (cytoplasm)
   Genes: YALI0D06501g

609. usage_prot_Q6CA28
   prot_pool -> prot_Q6CA28  (cytoplasm)
   Genes: YALI0D06413g

610. usage_prot_Q6CA32
   prot_pool -> prot_Q6CA32  (cytoplasm)
   Genes: YALI0D06325g

611. usage_prot_Q6CA33
   prot_pool -> prot_Q6CA33  (cytoplasm)
   Genes: YALI0D06303g

612. usage_prot_Q6CA34
   prot_pool -> prot_Q6CA34  (cytoplasm)
   Genes: YALI0D06281g

613. usage_prot_Q6CA45
   prot_pool -> prot_Q6CA45  (cytoplasm)
   Genes: YALI0D05995g

614. usage_prot_Q6CA52
   prot_pool -> prot_Q6CA52  (cytoplasm)
   Genes: YALI0D05819g

615. usage_prot_Q6CA53
   prot_pool -> prot_Q6CA53  (cytoplasm)
   Genes: YALI0D05797g

616. usage_prot_Q6CA61
   prot_pool -> prot_Q6CA61  (cytoplasm)
   Genes: YALI0D05621g

617. usage_prot_Q6CA97
   prot_pool -> prot_Q6CA97  (cytoplasm)
   Genes: YALI0D04741g

618. usage_prot_Q6CAB0
   prot_pool -> prot_Q6CAB0  (cytoplasm)
   Genes: YALI0D04378g

619. usage_prot_Q6CAB6
   prot_pool -> prot_Q6CAB6  (cytoplasm)
   Genes: YALI0D04246g

620. usage_prot_Q6CAB8
   prot_pool -> prot_Q6CAB8  (cytoplasm)
   Genes: YALI0D04202g

621. usage_prot_Q6CAC3
   prot_pool -> prot_Q6CAC3  (cytoplasm)
   Genes: YALI0D04092g

622. usage_prot_Q6CAE1
   prot_pool -> prot_Q6CAE1  (cytoplasm)
   Genes: YALI0D03619g

623. usage_prot_Q6CAE7
   prot_pool -> prot_Q6CAE7  (cytoplasm)
   Genes: YALI0D03480g

624. usage_prot_Q6CAF2
   prot_pool -> prot_Q6CAF2  (cytoplasm)
   Genes: YALI0D03333g

625. ribonucleotide reductase
   ADP [nucleus] + TRX1 [nucleus] + 0.508436 prot_Q6CAF2 [cytoplasm] -> H2O [nucleus] + dADP [nucleus] + TRX1-disulphide [nucleus]
   Genes: YALI0D03333g

626. ribonucleotide reductase
   TRX1 [nucleus] + CDP [nucleus] + 0.416845 prot_Q6CAF2 [cytoplasm] -> H2O [nucleus] + TRX1-disulphide [nucleus] + dCDP [nucleus]
   Genes: YALI0D03333g

627. ribonucleotide reductase
   TRX1 [nucleus] + GDP [nucleus] + 0.59126 prot_Q6CAF2 [cytoplasm] -> H2O [nucleus] + TRX1-disulphide [nucleus] + dGDP [nucleus]
   Genes: YALI0D03333g

628. usage_prot_Q6CAF6
   prot_pool -> prot_Q6CAF6  (cytoplasm)
   Genes: YALI0D03179g

629. usage_prot_Q6CAF8
   prot_pool -> prot_Q6CAF8  (cytoplasm)
   Genes: YALI0D03135g

630. usage_prot_Q6CAG1
   prot_pool -> prot_Q6CAG1  (cytoplasm)
   Genes: YALI0D03069g

631. usage_prot_Q6CAH9
   prot_pool -> prot_Q6CAH9  (cytoplasm)
   Genes: YALI0D02629g

632. usage_prot_Q6CAI4
   prot_pool -> prot_Q6CAI4  (cytoplasm)
   Genes: YALI0D02497g

633. usage_prot_Q6CAJ1
   prot_pool -> prot_Q6CAJ1  (cytoplasm)
   Genes: YALI0D02321g

634. usage_prot_Q6CAJ7
   prot_pool -> prot_Q6CAJ7  (cytoplasm)
   Genes: YALI0D02167g

635. usage_prot_Q6CAJ8
   prot_pool -> prot_Q6CAJ8  (cytoplasm)
   Genes: YALI0D02145g

636. usage_prot_Q6CAL4
   prot_pool -> prot_Q6CAL4  (cytoplasm)
   Genes: YALI0D01738g

637. usage_prot_Q6CAL6
   prot_pool -> prot_Q6CAL6  (cytoplasm)
   Genes: YALI0D01694g

638. usage_prot_Q6CAN2
   prot_pool -> prot_Q6CAN2  (cytoplasm)
   Genes: YALI0D01309g

639. usage_prot_Q6CAN4
   prot_pool -> prot_Q6CAN4  (cytoplasm)
   Genes: YALI0D01265g

640. usage_prot_Q6CAP1
   prot_pool -> prot_Q6CAP1  (cytoplasm)
   Genes: YALI0D01111g

641. usage_prot_Q6CAP2
   prot_pool -> prot_Q6CAP2  (cytoplasm)
   Genes: YALI0D01089g

642. usage_prot_Q6CAR4
   prot_pool -> prot_Q6CAR4  (cytoplasm)
   Genes: YALI0D00605g

643. usage_prot_Q6CAR5
   prot_pool -> prot_Q6CAR5  (cytoplasm)
   Genes: YALI0D00583g

644. usage_prot_Q6CAR8
   prot_pool -> prot_Q6CAR8  (cytoplasm)
   Genes: YALI0D00495g

645. usage_prot_Q6CAS4
   prot_pool -> prot_Q6CAS4  (cytoplasm)
   Genes: YALI0D00363g

646. usage_prot_Q6CAT5
   prot_pool -> prot_Q6CAT5  (cytoplasm)
   Genes: YALI0D00132g

647. usage_prot_Q6CAU0
   prot_pool -> prot_Q6CAU0  (cytoplasm)
   Genes: YALI0C24354g

648. usage_prot_Q6CAV2
   prot_pool -> prot_Q6CAV2  (cytoplasm)
   Genes: YALI0C24101g

649. usage_prot_Q6CAV8
   prot_pool -> prot_Q6CAV8  (cytoplasm)
   Genes: YALI0C23969g

650. usage_prot_Q6CAW6
   prot_pool -> prot_Q6CAW6  (cytoplasm)
   Genes: YALI0C23793g

651. usage_prot_Q6CAY2
   prot_pool -> prot_Q6CAY2  (cytoplasm)
   Genes: YALI0C23408g

652. usage_prot_Q6CAY4
   prot_pool -> prot_Q6CAY4  (cytoplasm)
   Genes: YALI0C23364g

653. usage_prot_Q6CAY5
   prot_pool -> prot_Q6CAY5  (cytoplasm)
   Genes: YALI0C23342g

654. usage_prot_Q6CAY7
   prot_pool -> prot_Q6CAY7  (cytoplasm)
   Genes: YALI0C23298g

655. usage_prot_Q6CAZ2
   prot_pool -> prot_Q6CAZ2  (cytoplasm)
   Genes: YALI0C23210g

656. usage_prot_Q6CB38
   prot_pool -> prot_Q6CB38  (cytoplasm)
   Genes: YALI0C22165g

657. usage_prot_Q6CB42
   prot_pool -> prot_Q6CB42  (cytoplasm)
   Genes: YALI0C22088g

658. EXC OUT m1803
   isocitrate [extracellular] + 2.00152 prot_Q6CB42 [cytoplasm] ->
   Genes: YALI0C22088g

659. usage_prot_Q6CB72
   prot_pool -> prot_Q6CB72  (cytoplasm)
   Genes: YALI0C21406g

660. usage_prot_Q6CB89
   prot_pool -> prot_Q6CB89  (cytoplasm)
   Genes: YALI0C21065g

661. usage_prot_Q6CBA5
   prot_pool -> prot_Q6CBA5  (cytoplasm)
   Genes: YALI0C20669g

662. usage_prot_Q6CBB0
   prot_pool -> prot_Q6CBB0  (cytoplasm)
   Genes: YALI0C20427g

663. usage_prot_Q6CBB1
   prot_pool -> prot_Q6CBB1  (cytoplasm)
   Genes: YALI0C20405g

664. usage_prot_Q6CBB8
   prot_pool -> prot_Q6CBB8  (cytoplasm)
   Genes: YALI0C20265g

665. usage_prot_Q6CBD2
   prot_pool -> prot_Q6CBD2  (cytoplasm)
   Genes: YALI0C19866g

666. usage_prot_Q6CBD9
   prot_pool -> prot_Q6CBD9  (cytoplasm)
   Genes: YALI0C19712g

667. usage_prot_Q6CBE4
   prot_pool -> prot_Q6CBE4  (cytoplasm)
   Genes: YALI0C19624g

668. usage_prot_Q6CBG0
   prot_pool -> prot_Q6CBG0  (cytoplasm)
   Genes: YALI0C19195g

669. usage_prot_Q6CBG4
   prot_pool -> prot_Q6CBG4  (cytoplasm)
   Genes: YALI0C19085g

670. usage_prot_Q6CBH1
   prot_pool -> prot_Q6CBH1  (cytoplasm)
   Genes: YALI0C18799g

671. usage_prot_Q6CBH3
   prot_pool -> prot_Q6CBH3  (cytoplasm)
   Genes: YALI0C18755g

672. usage_prot_Q6CBI1
   prot_pool -> prot_Q6CBI1  (cytoplasm)
   Genes: YALI0C18535g

673. usage_prot_Q6CBI6
   prot_pool -> prot_Q6CBI6  (cytoplasm)
   Genes: YALI0C18425g

674. usage_prot_Q6CBJ6
   prot_pool -> prot_Q6CBJ6  (cytoplasm)
   Genes: YALI0C18205g

675. usage_prot_Q6CBK6
   prot_pool -> prot_Q6CBK6  (cytoplasm)
   Genes: YALI0C17941g

676. nucleoside diphosphatase
   H2O [Golgi] + UDP [Golgi] + 3.57595 prot_Q6CBK6 [cytoplasm] -> H+_p+1 [Golgi] + phosphate [Golgi] + UMP [Golgi]
   Genes: YALI0C17941g

677. nucleoside-diphosphatase (GDP), Golgi
   GDP [Golgi] + H2O [Golgi] + 0.00434501 prot_Q6CBK6 [cytoplasm] -> H+_p+1 [Golgi] + phosphate [Golgi] + GMP [Golgi]
   Genes: YALI0C17941g

678. usage_prot_Q6CBL1
   prot_pool -> prot_Q6CBL1  (cytoplasm)
   Genes: YALI0C17831g

679. usage_prot_Q6CBM4
   prot_pool -> prot_Q6CBM4  (cytoplasm)
   Genes: YALI0C17303g

680. usage_prot_Q6CBM5
   prot_pool -> prot_Q6CBM5  (cytoplasm)
   Genes: YALI0C17281g